One subsystem of AGORA2 Mycobacterium abscessus 4S 0726 RA, a genome-scale metabolic model of Mycobacterium abscessus 4S 0726 RA, version 2.01: 31 reactions and 23 genes.
Reactions are grouped by the subsystem they have in other AGORA2 strains.

reaction | equation | compartment | EC | gene rule | PMID
Cobinamide adenyltransferase | ATP + Cobinamide + H+ <=> Adenosyl cobinamide + triphosphate(5-) | cytoplasm | 2.5.1.17 | HJ85_RS09505 | -
Adenosyl cobinamide kinase | Adenosyl cobinamide + ATP => Adenosyl cobinamide phosphate + ADP + H+ | cytoplasm | 2.7.1.156 | HJ85_RS14900 | -
Adenosyl cobinamide phosphate guanyltransferase | Adenosyl cobinamide phosphate + GTP + H+ => Adenosine-GDP-cobinamide + Diphosphate | cytoplasm | 2.7.1.156 | 1001726.3.1668_35.peg | -
Adenosylcobalamin 5-phosphate synthase | Adenosine-GDP-cobinamide + N1-(alpha-D-ribosyl)-5,6-dimethylbenzimidazole => Adenosylcobalamin + GMP + H+ | cytoplasm | 3.1.3.73 | 1001726.3.1666_38.peg | -
Adenosyl cobinamide kinase (GTP) | Adenosyl cobinamide + GTP => Adenosyl cobinamide phosphate + GDP + H+ | cytoplasm | 2.7.1.156 | HJ85_RS14900 | -
precorrin-3B C17-methyltransferase | S-Adenosyl-L-methionine + cobalt-precorrin 3 => S-Adenosyl-L-homocysteine + cobalt-precorrin 4 | cytoplasm | 2.1.1.131 | 1001726.3.536_9.peg | -
S adenosyl L methionine precorrin 1 C methyltransferase | S-Adenosyl-L-methionine + Precorrin 1 <=> S-Adenosyl-L-homocysteine + dihydrosirohydrochlorin | cytoplasm | - | HJ85_RS05090 or HJ85_RS09575 | -
S adenosyl L methionine uroporphyrinogen III C methyltransferase | S-Adenosyl-L-methionine + Uroporphyrinogen III <=> S-Adenosyl-L-homocysteine + H+ + Precorrin 1 | cytoplasm | - | HJ85_RS05090 or HJ85_RS09575 | -
precorrin-2 C20-methyltransferase | S-Adenosyl-L-methionine + dihydrosirohydrochlorin => S-Adenosyl-L-homocysteine + H+ + Precorrin 3 A | cytoplasm | 2.1.1.130 | 1001726.3.536_9.peg | -
Cobalamin biosynthesis protein CobG | H+ + 0.5 O2 + Precorrin 3 A => Precorrin 3B | cytoplasm | 1.14.13.83 | 1001726.3.534_40.peg | -
precorrin-3B C17-methyltransferase | S-Adenosyl-L-methionine + Precorrin 3B => S-Adenosyl-L-homocysteine + 3 H+ + Precorrin 4 | cytoplasm | 2.1.1.131 | 1001726.3.536_9.peg | -
precorrin-4 C11-methyltransferase | S-Adenosyl-L-methionine + Precorrin 4 => S-Adenosyl-L-homocysteine + H+ + Precorrin 5 | cytoplasm | 2.1.1.133 | 1001726.3.538.peg | -
Precorrin 5 <=> Precorrin 6X | S-Adenosyl-L-methionine + H2O + Precorrin 5 => Acetate + S-Adenosyl-L-homocysteine + H+ + Precorrin 6A | cytoplasm | 2.1.1.152 | 1001726.3.867.peg | -
precorrin-6A reductase | H+ + NADPH + Precorrin 6A => NADP+ + Precorrin 6B | cytoplasm | 1.3.1.54 | 1001726.3.537_15.peg | -
precorrin-6Y C5,15-methyltransferase (decarboxylating) | 2 S-Adenosyl-L-methionine + Precorrin 6B => 2 S-Adenosyl-L-homocysteine + CO2 + 2 H+ + Precorrin 8 | cytoplasm | 2.1.1.132 | 1001726.3.539_21_17.peg | -
precorrin-8X methylmutase | H+ + Precorrin 8 => Hydrogenobyrinate | cytoplasm | 5.4.1.2 | 1001726.3.535_25.peg | -
Hydrogenobyrinate  <=> Hydrogenobyrinate a,c diamide | 2 ATP + 2 L-glutamine + H2O + Hydrogenobyrinate => 2 ADP + 2 L-glutamate + H+ + Hydrogenobyrinate a,c diamide + Diphosphate | cytoplasm | 6.3.5.9, 6.3.5.11 | 1001726.3.2781_27.peg | -
cobaltochelatase | ATP + Co2+ + H2O + Hydrogenobyrinate a,c diamide => ADP + Cob(II)yrinate a,c diamide + 3 H+ + phosphate | cytoplasm | 6.6.1.2 | 1001726.3.2783_48_47.peg or 1001726.3.2783_48_47.peg | -
cob(II)yrinic acid a,c-diamide reductase | 2 Cob(II)yrinate a,c diamide + NADH => 2 Cob(I)yrinate a,c diamide + H+ + NAD+ | cytoplasm | 1.16.8.1 | HJ85_RS08495 | -
cob(I)yrinic acid a,c-diamide adenosyltransferase | ATP + Cob(I)yrinate a,c diamide + H+ => Adenosyl cobyrinate diamide + triphosphate(5-) | cytoplasm | 2.5.1.17 | 1001726.3.1267_31.peg or 1001726.3.2782_29.peg | -
adenosylcobyric acid synthase (glutamine-hydrolysing) | Adenosyl cobyrinate diamide + 4 ATP + 4 L-glutamine + 4 H2O => adenosyl-cobyric acid + 4 ADP + 4 L-glutamate + 4 H+ + 4 phosphate | cytoplasm | 6.3.5.10 | 1001726.3.2789.peg | -
adenosylcobinamide-phosphate synthase | adenosyl-cobyric acid + D-1-Aminopropan-2-ol O-phosphate + ATP => Adenosyl cobinamide phosphate + ADP + H+ + phosphate | cytoplasm | 6.3.1.10 | 1001726.3.1611_33.peg | -
sirohydrochlorin dehydrogenase (NAD) | dihydrosirohydrochlorin + NAD+ => H+ + NADH + sirohydrochlorin | cytoplasm | 1.3.1.76, 2.1.1.107 | 1001726.3.2769_1_2.peg or 1001726.3.2769_1_2.peg or 1001726.3.3699_2.peg | -
sirohydrochlorin ferrochelatase | Fe2+ + sirohydrochlorin => 3 H+ + Siroheme | cytoplasm | 2.1.1.107, 1.3.1.76, 4.99.1.4 | - | -
precorrin-6A reductase | cobalt-precorrin 6 + H+ + NADPH => cobalt-dihydro-precorrin 6 + NADP+ | cytoplasm | 1.3.1.54 | 1001726.3.537_15.peg | -
precorrin-6Y C5,15-methyltransferase (decarboxylating) | 2 S-Adenosyl-L-methionine + cobalt-dihydro-precorrin 6 => 2 S-Adenosyl-L-homocysteine + CO2 + cobalt-precorrin 8 + H+ | cytoplasm | 2.1.1.132 | 1001726.3.539_21_17.peg | -
precorrin-8X methylmutase | cobalt-precorrin 8 <=> Cobyrinate | cytoplasm | 5.4.1.2 | 1001726.3.535_25.peg | -
Cob(II)yrinate a,c-diamide synthase (glutamine-hydrolysing) | 2 ATP + Cobyrinate + 2 L-glutamine + H2O => 2 ADP + Cob(II)yrinate a,c diamide + 2 L-glutamate + H+ + Diphosphate | cytoplasm | 6.3.1.- | 1001726.3.2781_27.peg | -
Oxygen Independent coproporphyrinogen-III oxidase | 2 S-Adenosyl-L-methionine + Coproporphyrinogen III => 2 CO2 + 2 5-Deoxyadenosine + 2 L-methionine + Protoporphyrinogen IX | cytoplasm | 1.3.99.22 | - | -
alpha-ribazole 5-phosphate phosphatase | N1-(5-Phospho-alpha-D-ribosyl)-5,6-dimethylbenzimidazole + H2O => phosphate + N1-(alpha-D-ribosyl)-5,6-dimethylbenzimidazole | cytoplasm | 3.1.3.- | - | -
threonine-phosphate decarboxylase | H+ + L-Threonine O-3-phosphate => D-1-Aminopropan-2-ol O-phosphate + CO2 | cytoplasm | 4.1.1.81 | 1001726.3.1615.peg | -

Subsystem: Vitamin B12 metabolism